Pathway: Metabolic pathways - Dehalobacter sp. DCA (part 3 of 5)
KEGG pathway ded01100
Organism: Dehalobacter sp. DCA (Prokaryotes > Bacteria > Clostridia > Dehalobacter)
Derived from the reference map by orthology, which does not show that the pathway is active here.

[Riboflavin biosynthesis, plants and bacteria, GTP => riboflavin/FMN/FAD (module M00125, partly present)]
3. 5-Amino-6-(5'-phosphoribosylamino)uracil <=> 5-Amino-6-(5'-phospho-D-ribitylamino)uracil. 5-Amino-6-(5'-phospho-D-ribitylamino)uracil + NADP+ <=> 5-Amino-6-(5'-phosphoribosylamino)uracil + NADPH + H+ (R03458, EC 1.1.1.193). Catalysed by diaminohydroxyphosphoribosylaminopyrimidine deaminase / 5-amino-6-(5-phosphoribosylamino)uracil reductase: DHBDCA_p559.
4. 5-Amino-6-(5'-phospho-D-ribitylamino)uracil <=> 5-Amino-6-(1-D-ribitylamino)uracil. Reaction R07280. No gene is listed for this step.
5. New starting compound: D-Ribulose 5-phosphate <=> L-3,4-Dihydroxybutan-2-one 4-phosphate. D-Ribulose 5-phosphate <=> L-3,4-Dihydroxybutan-2-one 4-phosphate + Formate (R07281, EC 4.1.99.12). Catalysed by 3,4-dihydroxy 2-butanone 4-phosphate synthase / GTP cyclohydrolase II: DHBDCA_p557.
6. 5-Amino-6-(1-D-ribitylamino)uracil + L-3,4-Dihydroxybutan-2-one 4-phosphate <=> 6,7-Dimethyl-8-(D-ribityl)lumazine. 5-Amino-6-(1-D-ribitylamino)uracil + L-3,4-Dihydroxybutan-2-one 4-phosphate <=> 6,7-Dimethyl-8-(D-ribityl)lumazine + 2 H2O + Orthophosphate (R04457, EC 2.5.1.78). Catalysed by 6,7-dimethyl-8-ribityllumazine synthase: DHBDCA_p556.
7. 6,7-Dimethyl-8-(D-ribityl)lumazine <=> Riboflavin. 2 6,7-Dimethyl-8-(D-ribityl)lumazine <=> Riboflavin + 5-Amino-6-(1-D-ribitylamino)uracil (R00066, EC 2.5.1.9). Catalysed by riboflavin synthase: DHBDCA_p558.
8. Riboflavin <=> FMN. ATP + Riboflavin <=> ADP + FMN (R00549, EC 2.7.1.26). Catalysed by riboflavin kinase / FMN adenylyltransferase: DHBDCA_p2066.
9. FMN <=> FAD. ATP + FMN <=> Diphosphate + FAD (R00161, EC 2.7.7.2). Catalysed by riboflavin kinase / FMN adenylyltransferase: DHBDCA_p2066.

[Deoxyribonucleotide biosynthesis, ADP/GDP/CDP/UDP => dATP/dGTP/dCTP/dUTP (module M00053, partly present)]
1. ADP <=> dADP. dADP + Thioredoxin disulfide + H2O <=> Thioredoxin + ADP (R02017, EC 1.17.4.1). Catalysed by ribonucleoside-diphosphate reductase alpha chain: DHBDCA_p2725.
2. dADP <=> dATP. ATP + dADP <=> ADP + dATP (R01137, EC 2.7.4.6). Catalysed by nucleoside-diphosphate kinase: DHBDCA_p280.
3. New starting compound: GDP <=> dGDP. dGDP + Thioredoxin disulfide + H2O <=> GDP + Thioredoxin (R02019, EC 1.17.4.1). Catalysed by ribonucleoside-diphosphate reductase alpha chain: DHBDCA_p2725.
4. dGDP <=> dGTP. ATP + dGDP <=> ADP + dGTP (R01857, EC 2.7.4.6). Catalysed by nucleoside-diphosphate kinase: DHBDCA_p280.
5. New starting compound: CDP <=> dCDP. dCDP + Thioredoxin disulfide + H2O <=> Thioredoxin + CDP (R02024, EC 1.17.4.1). Catalysed by ribonucleoside-diphosphate reductase alpha chain: DHBDCA_p2725.
6. dCDP <=> dCTP. ATP + dCDP <=> ADP + dCTP (R02326, EC 2.7.4.6). Catalysed by nucleoside-diphosphate kinase: DHBDCA_p280.
7. New starting compound: UDP <=> dUDP. dUDP + Thioredoxin disulfide + H2O <=> Thioredoxin + UDP (R02018, EC 1.17.4.1). Catalysed by ribonucleoside-diphosphate reductase alpha chain: DHBDCA_p2725.
8. dUDP <=> dUTP. ATP + dUDP <=> ADP + dUTP (R02331, EC 2.7.4.6). Catalysed by nucleoside-diphosphate kinase: DHBDCA_p280.

[Cobalamin biosynthesis, aerobic, uroporphyrinogen III => precorrin 2 => cobyrinate a,c-diamide (module M00925, partly present)]
1. Uroporphyrinogen III <=> Precorrin 2. Reaction R03194 (hemD), as in step 1 of module M00924.
2. Precorrin 2 <=> Precorrin 3A. S-Adenosyl-L-methionine + Precorrin 2 <=> S-Adenosyl-L-homocysteine + Precorrin 3A + H+ (R03948, EC 2.1.1.130). Catalysed by precorrin-2/cobalt-factor-2 C20-methyltransferase: cobI.
3. Precorrin 3A <=> Precorrin 3B. Reaction R05217. No gene is listed for this step.
4. Precorrin 3B <=> Precorrin 4. S-Adenosyl-L-methionine + Precorrin 3B <=> S-Adenosyl-L-homocysteine + Precorrin 4 (R05180, EC 2.1.1.131). Catalysed by precorrin-3B C17-methyltransferase / cobalt-factor III methyltransferase: cbiH.
5. Precorrin 4 <=> Precorrin 5. S-Adenosyl-L-methionine + Precorrin 4 <=> S-Adenosyl-L-homocysteine + Precorrin 5 (R05181, EC 2.1.1.133). Catalysed by precorrin-4/cobalt-precorrin-4 C11-methyltransferase: cbiF.
6. Precorrin 5 <=> Precorrin 6X. Reaction R05219. No gene is listed for this step.
7. Precorrin 6X <=> Precorrin 6Y. Precorrin 6Y + NADP+ <=> Precorrin 6X + NADPH + H+ (R05150, EC 1.3.1.54). Catalysed by precorrin-6A/cobalt-precorrin-6A reductase: cbiJ.
8. Precorrin 6Y <=> Precorrin 8X. 2 S-Adenosyl-L-methionine + Precorrin 6Y <=> 2 S-Adenosyl-L-homocysteine + Precorrin 8X + CO2 (R05149, EC 2.1.1.132). Catalysed by precorrin-6B C5,15-methyltransferase / cobalt-precorrin-6B C5,C15-methyltransferase: cbiT.
9. Precorrin 8X <=> Hydrogenobyrinate (R05177, EC 5.4.99.61). Catalysed by precorrin-8X/cobalt-precorrin-8 methylmutase: cbiC.
10. Hydrogenobyrinate <=> Hydrogenobyrinate a,c diamide. Hydrogenobyrinate + 2 L-Glutamine + 2 ATP + 2 H2O <=> Hydrogenobyrinate a,c diamide + 2 Orthophosphate + 2 L-Glutamate + 2 ADP (R05224, EC 6.3.5.9). Catalysed by cobyrinic acid a,c-diamide synthase: cobB.
11. Hydrogenobyrinate a,c diamide <=> Cob(II)yrinate a,c diamide. Reaction R05227. No gene is listed for this step.

[Methionine biosynthesis, aspartate => homoserine => methionine (module M00017, partly present)]
1. L-Aspartate <=> 4-Phospho-L-aspartate. Reaction R00480 (DHBDCA_p2050), as in step 1 of module M00527.
2. 4-Phospho-L-aspartate <=> L-Aspartate 4-semialdehyde. Reaction R02291 (DHBDCA_p2051), as in step 2 of module M00527.
3. L-Aspartate 4-semialdehyde <=> L-Homoserine. Reaction R01773 (DHBDCA_p909), as in step 3 of module M00018. Alternatively: Reaction R01775 (DHBDCA_p909), as in step 3 of module M00018.
4. L-Homoserine <=> O-Succinyl-L-homoserine. Succinyl-CoA + L-Homoserine <=> CoA + O-Succinyl-L-homoserine (R01777, EC 2.3.1.46). Catalysed by homoserine O-succinyltransferase/O-acetyltransferase: DHBDCA_p1736.
5. O-Succinyl-L-homoserine <=> L-Cystathionine. Reaction R03260. No gene is listed for this step.
6. From the product of step 3: L-Homoserine <=> O-Phospho-L-homoserine. Reaction R01771 (DHBDCA_p910), as in step 4 of module M00018.
7. O-Phospho-L-homoserine <=> L-Cystathionine. Reaction R13363. No gene is listed for this step.
8. L-Cystathionine <=> L-Homocysteine. Reaction R01286. No gene is listed for this step.
9. L-Homocysteine <=> L-Methionine. 5-Methyltetrahydrofolate + L-Homocysteine <=> Tetrahydrofolate + L-Methionine (R00946, EC 2.1.1.13). Catalysed by 5-methyltetrahydrofolate--homocysteine methyltransferase: DHBDCA_p1223, DHBDCA_p1714.

[C5 isoprenoid biosynthesis, non-mevalonate pathway (module M00096, partly present)]
1. D-Glyceraldehyde 3-phosphate + Pyruvate <=> 1-Deoxy-D-xylulose 5-phosphate. Pyruvate + D-Glyceraldehyde 3-phosphate <=> 1-Deoxy-D-xylulose 5-phosphate + CO2 (R05636, EC 2.2.1.7). Catalysed by 1-deoxy-D-xylulose-5-phosphate synthase: DHBDCA_p463.
2. 1-Deoxy-D-xylulose 5-phosphate <=> 2-C-Methyl-D-erythritol 4-phosphate. 2-C-Methyl-D-erythritol 4-phosphate + NADP+ <=> 1-Deoxy-D-xylulose 5-phosphate + NADPH + H+ (R05688, EC 1.1.1.267). Catalysed by 1-deoxy-D-xylulose-5-phosphate reductoisomerase: DHBDCA_p2081.
3. 2-C-Methyl-D-erythritol 4-phosphate <=> 4-(Cytidine 5'-diphospho)-2-C-methyl-D-erythritol. 2-C-Methyl-D-erythritol 4-phosphate + CTP <=> 4-(Cytidine 5'-diphospho)-2-C-methyl-D-erythritol + Diphosphate (R05633, EC 2.7.7.60). Catalysed by 2-C-methyl-D-erythritol 4-phosphate cytidylyltransferase / 2-C-methyl-D-erythritol 2,4-cyclodiphosphate synthase: DHBDCA_p1916.
4. 4-(Cytidine 5'-diphospho)-2-C-methyl-D-erythritol <=> 2-Phospho-4-(cytidine 5'-diphospho)-2-C-methyl-D-erythritol. 4-(Cytidine 5'-diphospho)-2-C-methyl-D-erythritol + ATP <=> 2-Phospho-4-(cytidine 5'-diphospho)-2-C-methyl-D-erythritol + ADP (R05634, EC 2.7.1.148). Catalysed by 4-diphosphocytidyl-2-C-methyl-D-erythritol kinase: DHBDCA_p257.
5. 2-Phospho-4-(cytidine 5'-diphospho)-2-C-methyl-D-erythritol <=> 2-C-Methyl-D-erythritol 2,4-cyclodiphosphate. 2-Phospho-4-(cytidine 5'-diphospho)-2-C-methyl-D-erythritol <=> 2-C-Methyl-D-erythritol 2,4-cyclodiphosphate + CMP (R05637, EC 4.6.1.12). Catalysed by 2-C-methyl-D-erythritol 4-phosphate cytidylyltransferase / 2-C-methyl-D-erythritol 2,4-cyclodiphosphate synthase: DHBDCA_p1916.
6. 2-C-Methyl-D-erythritol 2,4-cyclodiphosphate <=> 1-Hydroxy-2-methyl-2-butenyl 4-diphosphate. 2-C-Methyl-D-erythritol 2,4-cyclodiphosphate + 2 Reduced ferredoxin <=> 1-Hydroxy-2-methyl-2-butenyl 4-diphosphate + H2O + 2 Oxidized ferredoxin (R08689, EC 1.17.7.1). Catalysed by (E)-4-hydroxy-3-methylbut-2-enyl-diphosphate synthase: DHBDCA_p2079. Alternatively: 1-Hydroxy-2-methyl-2-butenyl 4-diphosphate + H2O + Oxidized flavodoxin <=> 2-C-Methyl-D-erythritol 2,4-cyclodiphosphate + Reduced flavodoxin (R10859, EC 1.17.7.3). Catalysed by (E)-4-hydroxy-3-methylbut-2-enyl-diphosphate synthase: DHBDCA_p2079.
7. 1-Hydroxy-2-methyl-2-butenyl 4-diphosphate <=> Isopentenyl diphosphate. Reaction R05884. No gene is listed for this step.
8. Isopentenyl diphosphate <=> Dimethylallyl diphosphate. Reaction R01123. No gene is listed for this step.

[Siroheme biosynthesis, glutamyl-tRNA => siroheme (module M00846, partly present)]
1. L-Glutamyl-tRNA(Glu) <=> (S)-4-Amino-5-oxopentanoate. L-Glutamyl-tRNA(Glu) + NADPH + H+ <=> (S)-4-Amino-5-oxopentanoate + tRNA(Glu) + NADP+ (R04109, EC 1.2.1.70). Catalysed by glutamyl-tRNA reductase: hemA1 (DHBDCA_p2935).
2. (S)-4-Amino-5-oxopentanoate <=> 5-Aminolevulinate. 5-Aminolevulinate <=> (S)-4-Amino-5-oxopentanoate (R02272, EC 5.4.3.8). Catalysed by glutamate-1-semialdehyde 2,1-aminomutase: hemL1 (DHBDCA_p2929).
3. 5-Aminolevulinate <=> Porphobilinogen. 2 5-Aminolevulinate <=> Porphobilinogen + 2 H2O (R00036, EC 4.2.1.24). Catalysed by porphobilinogen synthase: hemB (DHBDCA_p2930).
4. Porphobilinogen <=> Hydroxymethylbilane. 4 Porphobilinogen + H2O <=> Hydroxymethylbilane + 4 Ammonia (R00084, EC 2.5.1.61). Catalysed by hydroxymethylbilane synthase: hemC (DHBDCA_p2932).
5. Hydroxymethylbilane <=> Uroporphyrinogen III. Hydroxymethylbilane <=> Uroporphyrinogen III + H2O (R03165, EC 4.2.1.75). Catalysed by uroporphyrinogen III methyltransferase / synthase: hemD.
6. Uroporphyrinogen III <=> Precorrin 2. Reaction R03194 (hemD), as in step 1 of module M00924.
7. Precorrin 2 <=> Sirohydrochlorin. Reaction R03947. No gene is listed for this step.
8. Sirohydrochlorin <=> Siroheme. Siroheme + 2 H+ <=> Fe2+ + Sirohydrochlorin (R02864, EC 4.99.1.4). Catalysed by sirohydrochlorin ferrochelatase: cbiX (DHBDCA_p2928).

[Shikimate pathway, phosphoenolpyruvate + erythrose-4P => chorismate (module M00022, partly present)]
1. Phosphoenolpyruvate + D-Erythrose 4-phosphate <=> 2-Dehydro-3-deoxy-D-arabino-heptonate 7-phosphate. Phosphoenolpyruvate + D-Erythrose 4-phosphate + H2O <=> 2-Dehydro-3-deoxy-D-arabino-heptonate 7-phosphate + Orthophosphate (R01826, EC 2.5.1.54). Catalysed by 3-deoxy-7-phosphoheptulonate synthase: DHBDCA_p1020; 3-deoxy-7-phosphoheptulonate synthase: DHBDCA_p2212.
2. 2-Dehydro-3-deoxy-D-arabino-heptonate 7-phosphate <=> 3-Dehydroquinate. 2-Dehydro-3-deoxy-D-arabino-heptonate 7-phosphate <=> 3-Dehydroquinate + Orthophosphate (R03083, EC 4.2.3.4). Catalysed by 3-dehydroquinate synthase: DHBDCA_p420.
3. 3-Dehydroquinate <=> 3-Dehydroshikimate. 3-Dehydroquinate <=> 3-Dehydroshikimate + H2O (R03084, EC 4.2.1.10). Catalysed by 3-dehydroquinate dehydratase II: DHBDCA_p436.
4. 3-Dehydroshikimate <=> Shikimate. Reaction R02413. No gene is listed for this step.
5. Shikimate <=> Shikimate 3-phosphate. ATP + Shikimate <=> ADP + Shikimate 3-phosphate (R02412, EC 2.7.1.71). Catalysed by shikimate kinase: DHBDCA_p419.
6. Shikimate 3-phosphate <=> 5-O-(1-Carboxyvinyl)-3-phosphoshikimate. Phosphoenolpyruvate + Shikimate 3-phosphate <=> Orthophosphate + 5-O-(1-Carboxyvinyl)-3-phosphoshikimate (R03460, EC 2.5.1.19). Catalysed by 3-phosphoshikimate 1-carboxyvinyltransferase: DHBDCA_p2210.
7. 5-O-(1-Carboxyvinyl)-3-phosphoshikimate <=> Chorismate. 5-O-(1-Carboxyvinyl)-3-phosphoshikimate <=> Chorismate + Orthophosphate (R01714, EC 4.2.3.5). Catalysed by chorismate synthase: DHBDCA_p2209.

[De novo pyrimidine biosynthesis, glutamine (+ PRPP) => UMP (module M00051, partly present)]
1. L-Glutamine <=> Carbamoyl phosphate. 2 ATP + L-Glutamine + HCO3- + H2O <=> 2 ADP + Orthophosphate + L-Glutamate + Carbamoyl phosphate (R00575, EC 6.3.5.5). Catalysed by carbamoyl-phosphate synthase large subunit: DHBDCA_p1078, DHBDCA_p1450, DHBDCA_p2313, carB (DHBDCA_p2335); carbamoyl-phosphate synthase small subunit: DHBDCA_p1451, carA (DHBDCA_p2336).
2. Carbamoyl phosphate <=> N-Carbamoyl-L-aspartate. Carbamoyl phosphate + L-Aspartate <=> Orthophosphate + N-Carbamoyl-L-aspartate (R01397, EC 2.1.3.2). Catalysed by aspartate carbamoyltransferase catalytic subunit: DHBDCA_p1453.
3. N-Carbamoyl-L-aspartate <=> (S)-Dihydroorotate. (S)-Dihydroorotate + H2O <=> N-Carbamoyl-L-aspartate (R01993, EC 3.5.2.3). Catalysed by dihydroorotase: DHBDCA_p1452.
4. (S)-Dihydroorotate <=> Orotate. (S)-Dihydroorotate + NAD+ <=> Orotate + H+ + NADH (R01869, EC 1.3.1.14). Catalysed by dihydroorotate dehydrogenase electron transfer subunit: DHBDCA_p1449; dihydroorotate dehydrogenase (NAD+) catalytic subunit: DHBDCA_p1448.
5. Orotate + 5-Phospho-alpha-D-ribose 1-diphosphate <=> Orotidine 5'-phosphate. Orotidine 5'-phosphate + Diphosphate <=> Orotate + 5-Phospho-alpha-D-ribose 1-diphosphate (R01870, EC 2.4.2.10). Catalysed by orotate phosphoribosyltransferase: DHBDCA_p1444.
6. Orotidine 5'-phosphate <=> UMP. Orotidine 5'-phosphate <=> UMP + CO2 (R00965, EC 4.1.1.23). Catalysed by orotidine-5'-phosphate decarboxylase: DHBDCA_p1447.

[Pimeloyl-ACP biosynthesis, BioC-BioH pathway, malonyl-ACP => pimeloyl-ACP (module M00572, partly present)]
1. Malonyl-[acyl-carrier protein] <=> Malonyl-[acp] methyl ester. Reaction R09543. No gene is listed for this step.
2. Malonyl-[acp] methyl ester <=> 3-Ketoglutaryl-[acp] methyl ester. Malonyl-[acp] methyl ester + Malonyl-[acyl-carrier protein] <=> 3-Ketoglutaryl-[acp] methyl ester + CO2 + Acyl-carrier protein (R10115, EC 2.3.1.179). Catalysed by 3-oxoacyl-[acyl-carrier-protein] synthase II: DHBDCA_p1227, DHBDCA_p2710.
3. 3-Ketoglutaryl-[acp] methyl ester <=> 3-Hydroxyglutaryl-[acp] methyl ester. 3-Ketoglutaryl-[acp] methyl ester + NADPH + H+ <=> 3-Hydroxyglutaryl-[acp] methyl ester + NADP+ (R10116, EC 1.1.1.100). Catalysed by 3-oxoacyl-[acyl-carrier protein] reductase: DHBDCA_p2230, DHBDCA_p2711.
4. 3-Hydroxyglutaryl-[acp] methyl ester <=> Enoylglutaryl-[acp] methyl ester. 3-Hydroxyglutaryl-[acp] methyl ester <=> Enoylglutaryl-[acp] methyl ester + H2O (R10117, EC 4.2.1.59). Catalysed by 3-hydroxyacyl-[acyl-carrier-protein] dehydratase: DHBDCA_p2708.
5. Enoylglutaryl-[acp] methyl ester <=> Glutaryl-[acp] methyl ester. Reaction R10118. No gene is listed for this step.
6. Glutaryl-[acp] methyl ester <=> 3-Ketopimeloyl-[acp] methyl ester. Glutaryl-[acp] methyl ester + Malonyl-[acyl-carrier protein] <=> 3-Ketopimeloyl-[acp] methyl ester + CO2 + Acyl-carrier protein (R10119, EC 2.3.1.179). Catalysed by 3-oxoacyl-[acyl-carrier-protein] synthase II: DHBDCA_p1227, DHBDCA_p2710.
7. 3-Ketopimeloyl-[acp] methyl ester <=> 3-Hydroxypimeloyl-[acp] methyl ester. 3-Ketopimeloyl-[acp] methyl ester + NADPH + H+ <=> 3-Hydroxypimeloyl-[acp] methyl ester + NADP+ (R10120, EC 1.1.1.100). Catalysed by 3-oxoacyl-[acyl-carrier protein] reductase: DHBDCA_p2230, DHBDCA_p2711.
8. 3-Hydroxypimeloyl-[acp] methyl ester <=> Enoylpimeloyl-[acp] methyl ester. 3-Hydroxypimeloyl-[acp] methyl ester <=> Enoylpimeloyl-[acp] methyl ester + H2O (R10121, EC 4.2.1.59). Catalysed by 3-hydroxyacyl-[acyl-carrier-protein] dehydratase: DHBDCA_p2708.
9. Enoylpimeloyl-[acp] methyl ester <=> Pimeloyl-[acyl-carrier protein] methyl ester. Reaction R10122. No gene is listed for this step.
10. Pimeloyl-[acyl-carrier protein] methyl ester <=> Pimeloyl-[acyl-carrier protein]. Reaction R09725. No gene is listed for this step.

[Pyrimidine deoxyribonucleotide biosynthesis, UDP => dTTP (module M00938, partly present)]
1. UDP <=> dUDP. Reaction R02018 (DHBDCA_p2725), as in step 7 of module M00053.
2. dUDP <=> dUTP. Reaction R02331 (DHBDCA_p280), as in step 8 of module M00053.
3. dUTP <=> dUMP. dUTP + H2O <=> dUMP + Diphosphate (R02100, EC 3.6.1.23). Catalysed by dUTP diphosphatase: DHBDCA_p2059.
4. dUMP <=> dTMP. Reaction R02101 or R06613. No gene is listed for this step.
5. dTMP <=> dTDP. ATP + dTMP <=> ADP + dTDP (R02094, EC 2.7.4.9). Catalysed by dTMP kinase: DHBDCA_p822.
6. dTDP <=> dTTP. ATP + dTDP <=> ADP + dTTP (R02093, EC 2.7.4.6). Catalysed by nucleoside-diphosphate kinase: DHBDCA_p280.

[Pantothenate biosynthesis, valine/L-aspartate => pantothenate (module M00119, partly present)]
1. L-Valine <=> 3-Methyl-2-oxobutanoic acid. Reaction R01214 (DHBDCA_p908), as in step 5 of module M00019.
2. 3-Methyl-2-oxobutanoic acid <=> 2-Dehydropantoate. 5,10-Methylenetetrahydrofolate + 3-Methyl-2-oxobutanoic acid + H2O <=> Tetrahydrofolate + 2-Dehydropantoate (R01226, EC 2.1.2.11). Catalysed by 3-methyl-2-oxobutanoate hydroxymethyltransferase: DHBDCA_p2842, DHBDCA_p810.
3. 2-Dehydropantoate <=> (R)-Pantoate. Reaction R02472. No gene is listed for this step.
4. New starting compound: L-Aspartate <=> beta-Alanine. L-Aspartate <=> beta-Alanine + CO2 (R00489, EC 4.1.1.11). Catalysed by aspartate 1-decarboxylase: DHBDCA_p288.
5. (R)-Pantoate + beta-Alanine <=> Pantothenate. ATP + (R)-Pantoate + beta-Alanine <=> AMP + Diphosphate + Pantothenate (R02473, EC 6.3.2.1). Catalysed by pantoate--beta-alanine ligase: DHBDCA_p287.

[Molybdenum cofactor biosynthesis, GTP => molybdenum cofactor (module M00880, partly present)]
1. GTP <=> (8S)-3',8-Cyclo-7,8-dihydroguanosine 5'-triphosphate. GTP + S-Adenosyl-L-methionine + Reduced acceptor <=> (8S)-3',8-Cyclo-7,8-dihydroguanosine 5'-triphosphate + 5'-Deoxyadenosine + L-Methionine + Acceptor (R09394, EC 4.1.99.22). Catalysed by GTP 3',8-cyclase: moaA (DHBDCA_p1634).
2. (8S)-3',8-Cyclo-7,8-dihydroguanosine 5'-triphosphate <=> Precursor Z. (8S)-3',8-Cyclo-7,8-dihydroguanosine 5'-triphosphate + H2O <=> Precursor Z + Diphosphate (R11372, EC 4.6.1.17). Catalysed by cyclic pyranopterin monophosphate synthase: moaC (DHBDCA_p1633).
3. Precursor Z <=> Molybdopterin. Reaction R09395. No gene is listed for this step.
4. Molybdopterin <=> Adenylated molybdopterin. ATP + Molybdopterin <=> Diphosphate + Adenylated molybdopterin (R09726, EC 2.7.7.75). Catalysed by molybdopterin adenylyltransferase: mog (DHBDCA_p1632).
5. Adenylated molybdopterin <=> Molybdoenzyme molybdenum cofactor. Adenylated molybdopterin + Molybdate <=> Molybdoenzyme molybdenum cofactor + AMP + H2O (R09735, EC 2.10.1.1). Catalysed by molybdopterin molybdotransferase: moeA (DHBDCA_p1636).

[Adenine ribonucleotide degradation, AMP => Urate (module M00958, partly present)]
1. AMP <=> IMP. Reaction R00181. No gene is listed for this step.
2. IMP <=> Inosine. IMP + H2O <=> Inosine + Orthophosphate (R01126, EC 3.1.3.5). Catalysed by 5'/3'-nucleotidase: surE (DHBDCA_p801); 5'-nucleotidase / UDP-sugar diphosphatase: DHBDCA_p680.
3. From the substrate of step 1: AMP <=> Adenosine. AMP + H2O <=> Adenosine + Orthophosphate (R00183, EC 3.1.3.5). Catalysed by 5'/3'-nucleotidase: surE; 5'-nucleotidase / UDP-sugar diphosphatase: DHBDCA_p680.
4. Adenosine <=> Inosine. Adenosine + H2O <=> Inosine + Ammonia (R01560, EC 3.5.4.4). Catalysed by purine-nucleoside/S-methyl-5'-thioadenosine phosphorylase / adenosine deaminase: DHBDCA_p1463.
5. Inosine <=> Hypoxanthine. Inosine + Orthophosphate <=> Hypoxanthine + alpha-D-Ribose 1-phosphate (R01863, EC 2.4.2.1). Catalysed by purine-nucleoside phosphorylase: DHBDCA_p477; purine-nucleoside/S-methyl-5'-thioadenosine phosphorylase / adenosine deaminase: DHBDCA_p1463.
6. Hypoxanthine <=> Xanthine. Reaction R01768 or R01769. No gene is listed for this step.
7. Xanthine <=> Urate. Reaction R02103 or R02107. No gene is listed for this step.

[Phenylalanine biosynthesis, chorismate => phenylpyruvate => phenylalanine (module M00024, partly present)]
1. Chorismate <=> Prephenate (R01715, EC 5.4.99.5). Catalysed by chorismate mutase: DHBDCA_p983; chorismate mutase / prephenate dehydratase: DHBDCA_p2208.
2. Prephenate <=> Phenylpyruvate. Prephenate <=> Phenylpyruvate + H2O + CO2 (R01373, EC 4.2.1.51). Catalysed by chorismate mutase / prephenate dehydratase: DHBDCA_p2208.
3. Phenylpyruvate <=> L-Phenylalanine. L-Phenylalanine + 2-Oxoglutarate <=> Phenylpyruvate + L-Glutamate (R00694, EC 2.6.1.1, 2.6.1.9). Catalysed by aspartate aminotransferase: DHBDCA_p1842; histidinol-phosphate aminotransferase: DHBDCA_p1421; aspartate aminotransferase: DHBDCA_p2754.

[Tyrosine biosynthesis, chorismate => HPP => tyrosine (module M00025, partly present)]
1. Chorismate <=> Prephenate. Reaction R01715 (DHBDCA_p983, DHBDCA_p2208), as in step 1 of module M00024.
2. Prephenate <=> 3-(4-Hydroxyphenyl)pyruvate. Prephenate + NAD+ <=> 3-(4-Hydroxyphenyl)pyruvate + CO2 + NADH + H+ (R01728, EC 1.3.1.12). Catalysed by prephenate dehydrogenase: DHBDCA_p2211.
3. 3-(4-Hydroxyphenyl)pyruvate <=> L-Tyrosine. L-Tyrosine + 2-Oxoglutarate <=> 3-(4-Hydroxyphenyl)pyruvate + L-Glutamate (R00734, EC 2.6.1.1, 2.6.1.9). Catalysed by aspartate aminotransferase: DHBDCA_p1842; histidinol-phosphate aminotransferase: DHBDCA_p1421; aspartate aminotransferase: DHBDCA_p2754.

[C10-C20 isoprenoid biosynthesis, bacteria (module M00364, partly present)]
1. Dimethylallyl diphosphate + Isopentenyl diphosphate <=> Geranyl diphosphate. Dimethylallyl diphosphate + Isopentenyl diphosphate <=> Diphosphate + Geranyl diphosphate (R01658, EC 2.5.1.1). Catalysed by geranylgeranyl diphosphate synthase, type II: DHBDCA_p459.
2. Geranyl diphosphate + Isopentenyl diphosphate <=> trans,trans-Farnesyl diphosphate. Geranyl diphosphate + Isopentenyl diphosphate <=> Diphosphate + trans,trans-Farnesyl diphosphate (R02003, EC 2.5.1.10). Catalysed by geranylgeranyl diphosphate synthase, type II: DHBDCA_p459.
3. trans,trans-Farnesyl diphosphate + Isopentenyl diphosphate <=> Geranylgeranyl diphosphate. trans,trans-Farnesyl diphosphate + Isopentenyl diphosphate <=> Diphosphate + Geranylgeranyl diphosphate (R02061, EC 2.5.1.29). Catalysed by geranylgeranyl diphosphate synthase, type II: DHBDCA_p459.

[Methionine degradation (module M00035, partly present)]
1. L-Methionine <=> S-Adenosyl-L-methionine. Orthophosphate + Diphosphate + S-Adenosyl-L-methionine <=> ATP + L-Methionine + H2O (R00177, EC 2.5.1.6). Catalysed by S-adenosylmethionine synthetase: DHBDCA_p1434.
2. S-Adenosyl-L-methionine <=> S-Adenosyl-L-homocysteine. S-Adenosyl-L-methionine + DNA cytosine <=> S-Adenosyl-L-homocysteine + 5-Methylcytosine in DNA (R04858, EC 2.1.1.37). Catalysed by DNA (cytosine-5)-methyltransferase 1: DHBDCA_p1372, DHBDCA_p2021.
3. S-Adenosyl-L-homocysteine <=> L-Homocysteine. S-Adenosyl-L-homocysteine + H2O <=> Adenosine + L-Homocysteine (R00192, EC 3.13.2.1). Catalysed by adenosylhomocysteinase: DHBDCA_p380.
4. L-Serine + L-Homocysteine <=> L-Cystathionine. Reaction R01290. No gene is listed for this step.

[Polyamine biosynthesis, arginine => agmatine => putrescine => spermidine (module M00133, partly present)]
1. L-Arginine <=> Agmatine. L-Arginine <=> Agmatine + CO2 (R00566, EC 4.1.1.19). Catalysed by arginine decarboxylase: DHBDCA_p1994.
2. Agmatine <=> Putrescine. Reaction R01157. No gene is listed for this step.
3. New starting compound: S-Adenosyl-L-methionine <=> S-Adenosylmethioninamine. S-Adenosyl-L-methionine + H+ <=> S-Adenosylmethioninamine + CO2 (R00178, EC 4.1.1.50). Catalysed by S-adenosylmethionine decarboxylase: DHBDCA_p1728.
4. S-Adenosylmethioninamine + Putrescine <=> Spermidine. S-Adenosylmethioninamine + Putrescine <=> 5'-Methylthioadenosine + Spermidine (R01920, EC 2.5.1.16). Catalysed by spermidine synthase: DHBDCA_p1993.

[Isoleucine biosynthesis, pyruvate => 2-oxobutanoate (module M00535, partly present)]
1. Pyruvate <=> (R)-2-Methylmalate. Reaction R07399. No gene is listed for this step.
2. (R)-2-Methylmalate <=> 2-Methylmaleate. (R)-2-Methylmalate <=> 2-Methylmaleate + H2O (R03896, EC 4.2.1.35). Catalysed by 3-isopropylmalate/(R)-2-methylmalate dehydratase large subunit: leuC; 3-isopropylmalate/(R)-2-methylmalate dehydratase small subunit: leuD.
3. 2-Methylmaleate <=> D-erythro-3-Methylmalate. 2-Methylmaleate + H2O <=> D-erythro-3-Methylmalate (R03898, EC 4.2.1.35). Catalysed by 3-isopropylmalate/(R)-2-methylmalate dehydratase large subunit: leuC; 3-isopropylmalate/(R)-2-methylmalate dehydratase small subunit: leuD.
4. D-erythro-3-Methylmalate <=> 2-Oxobutanoate. 2-Oxobutanoate + CO2 + NADH + H+ <=> D-erythro-3-Methylmalate + NAD+ (R00994, EC 1.1.1.85). Catalysed by 3-isopropylmalate dehydrogenase: leuB.

[GDP-D-Rha4N biosynthesis, Fru-6P => GDP-D-Rha4N (module M01006, partly present)]
1. D-Fructose 6-phosphate <=> D-Mannose 6-phosphate. Reaction R00772. No gene is listed for this step.
2. D-Mannose 6-phosphate <=> D-Mannose 1-phosphate (R01818, EC 5.4.2.8). Catalysed by phosphomannomutase / phosphoglucomutase: DHBDCA_p1082.
3. D-Mannose 1-phosphate <=> GDP-mannose. GTP + D-Mannose 1-phosphate <=> Diphosphate + GDP-mannose (R00885, EC 2.7.7.13). Catalysed by mannose-1-phosphate guanylyltransferase: DHBDCA_p1075.
4. GDP-mannose <=> GDP-4-dehydro-6-deoxy-D-mannose. Reaction R00888 (DHBDCA_p1071), as in step 1 of module M01018.
5. GDP-4-dehydro-6-deoxy-D-mannose <=> GDP-4-amino-4,6-dideoxy-alpha-D-mannose. Reaction R10460. No gene is listed for this step.

[Serine biosynthesis, glycerate-3P => serine (module M00020, partly present)]
1. 3-Phospho-D-glycerate <=> 3-Phosphonooxypyruvate. 3-Phospho-D-glycerate + NAD+ <=> 3-Phosphonooxypyruvate + NADH + H+ (R01513, EC 1.1.1.95). Catalysed by D-3-phosphoglycerate dehydrogenase / 2-oxoglutarate reductase: DHBDCA_p2027, DHBDCA_p2107.
2. 3-Phosphonooxypyruvate <=> O-Phospho-L-serine. O-Phospho-L-serine + 2-Oxoglutarate <=> 3-Phosphonooxypyruvate + L-Glutamate (R04173, EC 2.6.1.52). Catalysed by phosphoserine aminotransferase: DHBDCA_p2028.
3. O-Phospho-L-serine <=> L-Serine. Reaction R00582. No gene is listed for this step.

[UDP-Glc biosynthesis, Glc => UDP-Glc (module M00549, partly present)]
1. alpha-D-Glucose <=> alpha-D-Glucose 6-phosphate. Reaction R01786 or R02189. No gene is listed for this step.
2. alpha-D-Glucose 6-phosphate <=> D-Glucose 1-phosphate. D-Glucose 1-phosphate <=> alpha-D-Glucose 6-phosphate (R00959, EC 5.4.2.2). Catalysed by phosphoglucomutase: DHBDCA_p2783; phosphomannomutase / phosphoglucomutase: DHBDCA_p1082.
3. D-Glucose 1-phosphate <=> UDP-glucose. UTP + D-Glucose 1-phosphate <=> Diphosphate + UDP-glucose (R00289, EC 2.7.7.9). Catalysed by UTP--glucose-1-phosphate uridylyltransferase: DHBDCA_p1056, DHBDCA_p2696.

[dTDP-L-Rha biosynthesis, Glc-1P => dTDP-L-Rha (module M00793, partly present)]
1. D-Glucose 1-phosphate <=> dTDP-glucose. dTTP + D-Glucose 1-phosphate <=> Diphosphate + dTDP-glucose (R02328, EC 2.7.7.24). Catalysed by glucose-1-phosphate thymidylyltransferase: DHBDCA_p1065, DHBDCA_p1580.
2. dTDP-glucose <=> dTDP-4-oxo-6-deoxy-D-glucose. dTDP-glucose <=> dTDP-4-oxo-6-deoxy-D-glucose + H2O (R06513, EC 4.2.1.46). Catalysed by dTDP-glucose 4,6-dehydratase: DHBDCA_p1064, DHBDCA_p1579.
3. dTDP-4-oxo-6-deoxy-D-glucose <=> dTDP-4-dehydro-beta-L-rhamnose. Reaction R06514. No gene is listed for this step.
4. dTDP-4-dehydro-beta-L-rhamnose <=> dTDP-L-rhamnose. Reaction R02777. No gene is listed for this step.

[Guanine ribonucleotide degradation, GMP => Urate (module M00959, partly present)]
1. GMP <=> Guanosine. GMP + H2O <=> Guanosine + Orthophosphate (R01227, EC 3.1.3.5). Catalysed by 5'/3'-nucleotidase: surE; 5'-nucleotidase / UDP-sugar diphosphatase: DHBDCA_p680.
2. Guanosine <=> Guanine. Guanosine + Orthophosphate <=> Guanine + alpha-D-Ribose 1-phosphate (R02147, EC 2.4.2.1). Catalysed by purine-nucleoside phosphorylase: DHBDCA_p477; purine-nucleoside/S-methyl-5'-thioadenosine phosphorylase / adenosine deaminase: DHBDCA_p1463.
3. Guanine <=> Xanthine. Reaction R01676. No gene is listed for this step.
4. Xanthine <=> Urate. Reaction R02103 or R02107. No gene is listed for this step.

[CDP-Abe biosynthesis, Glc-1P => CDP-Abe (module M01030, partly present)]
1. D-Glucose 1-phosphate <=> CDP-glucose. CTP + D-Glucose 1-phosphate <=> Diphosphate + CDP-glucose (R00956, EC 2.7.7.33). Catalysed by glucose-1-phosphate cytidylyltransferase: DHBDCA_p1564.
2. CDP-glucose <=> CDP-4-dehydro-6-deoxy-D-glucose. CDP-glucose <=> CDP-4-dehydro-6-deoxy-D-glucose + H2O (R02426, EC 4.2.1.45). Catalysed by CDP-glucose 4,6-dehydratase: DHBDCA_p1562.
3. CDP-4-dehydro-6-deoxy-D-glucose <=> CDP-4-dehydro-3,6-dideoxy-D-glucose. Reaction R03391 or R03392. No gene is listed for this step.
4. CDP-4-dehydro-3,6-dideoxy-D-glucose <=> CDP-abequose. Reaction R08711. No gene is listed for this step.

[Further reactions]
  2-Hydroxymuconate <=> gamma-Oxalocrotonate (R03966, EC 5.3.2.6). Catalysed by 4-oxalocrotonate tautomerase: DHBDCA_p1013.
  4-Hydroxy-2-oxopentanoate <=> Pyruvate + Acetaldehyde. Acetaldehyde + Pyruvate <=> 4-Hydroxy-2-oxopentanoate (R00750, EC 4.1.3.39). Catalysed by 4-hydroxy 2-oxovalerate aldolase: DHBDCA_p524.
  2-Hydroxy-5-methyl-cis,cis-muconate <=> 2-Oxo-5-methyl-cis-muconate (R05389, EC 5.3.2.6). Catalysed by 4-oxalocrotonate tautomerase: DHBDCA_p1013.
  2-Oxoglutarate + Acetyl-CoA <=> (R)-2-Hydroxybutane-1,2,4-tricarboxylate. Acetyl-CoA + H2O + 2-Oxoglutarate <=> (R)-2-Hydroxybutane-1,2,4-tricarboxylate + CoA (R00271, EC 2.3.3.14). Catalysed by homocitrate synthase NifV: DHBDCA_p1403.
  2-Oxoglutarate <=> L-Glutamate. L-Glutamate + NADP+ + H2O <=> 2-Oxoglutarate + Ammonia + NADPH + H+ (R00248, EC 1.4.1.13, 1.4.1.4). Catalysed by glutamate dehydrogenase (NADP+): DHBDCA_p1648; glutamate synthase (NADPH) large chain: DHBDCA_p1647; glutamate synthase (NADPH) small chain: DHBDCA_p1646, DHBDCA_p2228, DHBDCA_p453.
  5'-Methylthioadenosine <=> S-Methyl-5-thio-D-ribose 1-phosphate. 5'-Methylthioadenosine + Orthophosphate <=> Adenine + S-Methyl-5-thio-D-ribose 1-phosphate (R01402, EC 2.4.2.28). Catalysed by purine-nucleoside/S-methyl-5'-thioadenosine phosphorylase / adenosine deaminase: DHBDCA_p1463.
  S-Methyl-5-thio-D-ribose 1-phosphate <=> S-Methyl-5-thio-D-ribulose 1-phosphate (R04420, EC 5.3.1.23). Catalysed by methylthioribose-1-phosphate isomerase: DHBDCA_p2143.
  2,3-Dimethyl-5-phytylquinol <=> gamma-Tocopherol (R07502, EC 5.5.1.24). Catalysed by tocopherol cyclase: DHBDCA_p2010.
  2-Methyl-6-phytylquinol <=> delta-Tocopherol (R07503, EC 5.5.1.24). Catalysed by tocopherol cyclase: DHBDCA_p2010.
  6-Geranylgeranyl-2,3-dimethylbenzene-1,4-diol <=> gamma-Tocotrienol. gamma-Tocotrienol <=> 6-Geranylgeranyl-2,3-dimethylbenzene-1,4-diol (R10624, EC 5.5.1.24). Catalysed by tocopherol cyclase: DHBDCA_p2010.
  6-Geranylgeranyl-2-methylbenzene-1,4-diol <=> delta-Tocotrienol. delta-Tocotrienol <=> 6-Geranylgeranyl-2-methylbenzene-1,4-diol (R10623, EC 5.5.1.24). Catalysed by tocopherol cyclase: DHBDCA_p2010.
  trans-Anhydromevalonate 5-phosphate <=> Isopentenyl phosphate. trans-Anhydromevalonate 5-phosphate <=> Isopentenyl phosphate + CO2 (R12895, EC 4.1.1.126). Catalysed by flavin prenyltransferase: DHBDCA_p1123.
  L-2-Aminoadipate <=> 2-Oxoadipate. L-2-Aminoadipate + 2-Oxoglutarate <=> 2-Oxoadipate + L-Glutamate (R01939, EC 2.6.1.39). Catalysed by 2-aminoadipate transaminase: DHBDCA_p712.
  Glycine <=> L-Serine. 5,10-Methylenetetrahydrofolate + Glycine + H2O <=> Tetrahydrofolate + L-Serine (R00945, EC 2.1.2.1). Catalysed by glycine hydroxymethyltransferase: DHBDCA_p2885.
  Hydroxypyruvate <=> D-Glycerate. D-Glycerate + NAD+ <=> Hydroxypyruvate + NADH + H+ (R01388, EC 1.1.1.29). Catalysed by glycerate dehydrogenase: DHBDCA_p959.
  D-Glycerate <=> 2-Phospho-D-glycerate. D-Glycerate + ATP <=> 2-Phospho-D-glycerate + ADP (R08572, EC 2.7.1.165). Catalysed by glycerate 2-kinase: DHBDCA_p960.
  alpha-D-Glucose 6-phosphate <=> beta-D-Glucose 6-phosphate (R02739, EC 5.3.1.9). Catalysed by glucose-6-phosphate isomerase: DHBDCA_p2784.
  L-Glutamate <=> L-Glutamyl-tRNA(Glu). tRNA(Glu) + L-Glutamate + ATP <=> L-Glutamyl-tRNA(Glu) + Diphosphate + AMP (R05578, EC 6.1.1.24). Catalysed by nondiscriminating glutamyl-tRNA synthetase: DHBDCA_p1915.
  Glyoxylate + L-Glutamate <=> 2-Oxoglutarate + Glycine. Glycine + 2-Oxoglutarate <=> Glyoxylate + L-Glutamate (R00372, EC 2.6.1.-). Catalysed by 2-aminoadipate transaminase: DHBDCA_p712.
  Glyoxylate <=> Glycine. L-Alanine + Glyoxylate <=> Pyruvate + Glycine (R00369, EC 2.6.1.-). Catalysed by 2-aminoadipate transaminase: DHBDCA_p712.
  Glycine <=> Ammonia. Glycine + Tetrahydrofolate + NAD+ <=> 5,10-Methylenetetrahydrofolate + Ammonia + CO2 + NADH + H+ (R01221, EC 1.4.1.27). Catalysed by dihydrolipoyl dehydrogenase: DHBDCA_p152; glycine cleavage system H protein: DHBDCA_p155.
  Uridine <=> alpha-D-Ribose 1-phosphate. Uridine + Orthophosphate <=> Uracil + alpha-D-Ribose 1-phosphate (R01876, EC 2.4.2.2). Catalysed by pyrimidine-nucleoside phosphorylase: DHBDCA_p478.
  L-Tyrosine <=> Iminoglycine. L-Tyrosine + S-Adenosyl-L-methionine + Reduced acceptor <=> Iminoglycine + 4-Cresol + 5'-Deoxyadenosine + L-Methionine + Acceptor (R10246, EC 4.1.99.19). Catalysed by 2-iminoacetate synthase: thiH (DHBDCA_p1778).
  4-Hydroxy-3-polyprenylbenzoate <=> 2-Polyprenylphenol. 2-Polyprenylphenol + CO2 <=> 4-Hydroxy-3-polyprenylbenzoate (R04985, EC 4.1.1.98). Catalysed by flavin prenyltransferase: DHBDCA_p1123.
